100_or_mb1_mdr_rdr_dp_mb2_lib_bz_fix (JorgeAEP/JorgeEspejel_MasterThesis): Sulfur metabolism
Organism: an organism or community that the file does not name
3 reactions and 4 genes.
The model file names no subsystems; reactions are grouped by the subsystem or pathway that their identifiers have in BiGG, VMH, KEGG or MetaCyc, so a group may be only a fragment of its pathway.

reaction | equation | compartment | EC | gene rule | PMID
Adenosine 5'-phosphosulfate reductase; | Adenosine 5'-phosphosulfate + Reduced thioredoxin -> AMP + 2 H+ + Sulfite + Oxidized thioredoxin | cytosol | 1.8.4.10 | DNMBOK_00849 or DNMBOK_01024 or DNMBOK_01154 or DNMBOK_02467 | -
FMNH2 dependent monooxygenase | Reduced FMN + O2 + Taurine -> Aminoacetaldehyde + FMN + H+ + H2O + Sulfite | cytosol | - | - | -
Metanesulfonate reductase  NADPH2 | Methanethiol + 3 H2O + 3 NADP+ <-> 4 H+ + Methanesulfonate + 3 NADPH | cytosol | 1.8.2.2 | - | -

Genes: DNMBOK_00849, DNMBOK_01024, DNMBOK_01154, DNMBOK_02467